Lactobacillus rhamnosus strain Lrh14 (Tjmoutinho/Lactobacillus): Glycerophospholipid metabolism
Organism: Lacticaseibacillus rhamnosus
10 reactions and 9 genes.
The model file names no subsystems; reactions are grouped by the subsystem or pathway that their identifiers have in BiGG, VMH, KEGG or MetaCyc, so a group may be only a fragment of its pathway.

- H2O + Glycerophosphocholine -> H+ + Glycerol-3-phosphate + Choline in the cytosol. sn-Glycero-3-phosphocholine glycerophosphohydrolase (EC 3.1.4.2, 3.1.4.46), encoded by 47715_._167_._peg_._1210 or 47715_._167_._peg_._2060 or 47715_._167_._peg_._833.
- NADP + Glycerol-3-phosphate <-> NADPH + H+ + Glycerone-phosphate in the cytosol. sn-Glycerol-3-phosphate:NADP+ 2-oxidoreductase (EC 1.1.1.94), encoded by 47715_._167_._peg_._1161 or 47715_._167_._peg_._1161.
- NAD + Glycerol-3-phosphate <-> NADH + H+ + Glycerone-phosphate in the cytosol. sn-Glycerol-3-phosphate:NAD+ 2-oxidoreductase (EC 1.1.1.8, 1.1.1.94), encoded by 47715_._167_._peg_._1161 or 47715_._167_._peg_._1161.
- Glycerone-phosphate + Acyl-CoA <-> CoA + Acylglycerone phosphate in the cytosol. Acyl-CoA:glycerone-phosphate O-acyltransferase (EC 2.3.1.42), encoded by 47715_._167_._peg_._1895.
- FAD + H+ + Glycerol-3-phosphate <-> Glycerone-phosphate + FADH2 in the cytosol. sn-Glycerol-3-phosphate:(acceptor) 2-oxidoreductase (EC 1.1.5.3, 1.1.99.5), encoded by 47715_._167_._peg_._1350.
- CTP + Glycerol-3-phosphate -> PPi + CDPglycerol in the cytosol. CTP:sn-glycerol-3-phosphate cytidylyltransferase (EC 2.7.7.39), no gene assigned.
- ATP + Choline <-> ADP + H+ + Phosphocholine in the cytosol. ATP:choline phosphotransferase (EC 2.7.1.32), encoded by 47715_._167_._peg_._669.
- CTP + Phosphoethanolamine <-> PPi + CDPethanolamine in the cytosol. CTP:ethanolamine-phosphate cytidylyltransferase (EC 2.7.7.14), encoded by 47715_._167_._peg_._2316.
- H2O + Glycerophosphoethanolamine -> H+ + Glycerol-3-phosphate + Aminoethanol in the cytosol. sn-Glycero-3-phosphoethanolamine glycerophosphohydrolase (EC 3.1.4.2, 3.1.4.46), encoded by 47715_._167_._peg_._1210 or 47715_._167_._peg_._2060 or 47715_._167_._peg_._833.
- Aminoethanol -> NH3 + Acetaldehyde in the cytosol. ethanolamine ammonia-lyase (acetaldehyde-forming) (EC 4.3.1.7), encoded by 47715_._167_._peg_._284.

Genes: 47715_._167_._peg_._284, 47715_._167_._peg_._1161, 47715_._167_._peg_._1210, 47715_._167_._peg_._2060, 47715_._167_._peg_._833, 47715_._167_._peg_._2316, 47715_._167_._peg_._669, 47715_._167_._peg_._1895, 47715_._167_._peg_._1350